Phenylalanine metabolism in an organism or community that the file does not name
Subsystem of HOT1A3_carveme_annotations_gapfill_model_SEED_model (wosnat/HOT1A3-model), a genome-scale metabolic model of an organism or community that the file does not name. It holds 4 reactions and 7 genes.
The model file names no subsystems; reactions are grouped by the subsystem or pathway that their identifiers have in BiGG, VMH, KEGG or MetaCyc, so a group may be only a fragment of its pathway.

- NAD + CoA + Acetaldehyde <=> NADH + Acetyl-CoA + H+ in the cytosol_0. acetaldehyde:NAD+ oxidoreductase (CoA-acetylating) (EC 1.2.1.10), encoded by ACZ81_RS07000.
- L-Phenylalanine + H+ => CO2 + Phenethylamine in the cytosol_0. L phenylalanine carboxy lyase phenylethylamine forming (EC 4.1.1.28, 4.1.1.53), encoded by ACZ81_RS14025.
- H2O + O2 + Phenethylamine => NH3 + H2O2 + alpha-Tolualdehyde in the cytosol_0. Phenethylamine:oxygen oxidoreductase (deaminating) (EC 1.4.3.21, 1.4.3.4, 1.4.3.6), encoded by ACZ81_RS12965.
- 2-Oxoglutarate + L-Phenylalanine <=> L-Glutamate + Phenylpyruvate in the cytosol_0. L-Phenylalanine:2-oxoglutarate aminotransferase (EC 2.6.1.1, 2.6.1.5, 2.6.1.57), encoded by ACZ81_RS11065 or ACZ81_RS11410 or ACZ81_RS11380 or ACZ81_RS11420.

Genes: ACZ81_RS07000, ACZ81_RS12965, ACZ81_RS14025, ACZ81_RS11065, ACZ81_RS11410, ACZ81_RS11380, ACZ81_RS11420